Generated from BioCyc Pathway/Genome Database (djinnome/ypes214092cyc): arsenic detoxification (yeast)
Organism: an organism or community that the file does not name
3 reactions and 1 gene.

1. RXN-982-ARSENATE/Reduced-NrdH-Proteins/PROTON//CPD-763/Oxidized-NrdH-Proteins/WATER.76., EC 1.20.4.1
   arsenate + a reduced NrdH glutaredoxin-like protein + H+ → arsenite + an oxidized NrdH glutaredoxin-like protein + H2O  (CCO-CYTOSOL)
   Genes: YPO3070

2. arsenate reductase (glutaredoxin), EC 1.20.4.1
   arsenate + a reduced glutaredoxin + H+ → arsenite + an oxidized glutaredoxin + H2O  (CCO-CYTOSOL)
   Genes: YPO3070

3. 3.6.3.16-RXN
   arsenite [CCO-IN] + H2O [CCO-IN] + ATP [CCO-IN] → arsenite [CCO-OUT] + phosphate [CCO-IN] + ADP [CCO-IN] + H+ [CCO-IN]